1472761.0 (lanl/friendlyNets): Fructose and mannose metabolism
Organism: Enorma massiliensis
5 reactions and 8 genes.
The model file names no subsystems; reactions are grouped by the subsystem or pathway that their identifiers have in BiGG, VMH, KEGG or MetaCyc, so a group may be only a fragment of its pathway.

- L-Sorbose + Protein N-pros-phosphohistidine <=> L-Sorbose 1P + Protein histidine in the cytosol. Protein-N(pai)-phosphohistidine:sugar N(pai)-phosphotransferase (EC 2.7.1.69), encoded by WP_087186194.1 or WP_087185546.1 or WP_087186255.1 or WP_022350034.1.
- ATP + D-fructose-1-phosphate => ADP + H+ + D-fructose-1,6-bisphosphate in the cytosol. ATP:D-fructose-1-phosphate 6-phosphotransferase (EC 2.7.1.56), encoded by WP_087185914.1.
- D-fructose-1-phosphate <=> D-Glyceraldehyde + Glycerone-phosphate in the cytosol. D-Fructose 1-phosphate D-glyceraldehyde-3-phosphate-lyase (EC 4.1.2.13), encoded by WP_087186693.1 or WP_087186715.1 or WP_087186888.1.
- D-mannose-6-phosphate => 6-O-phosphonato-beta-D-fructofuranose in the cytosol. D-mannose-6-phosphate aldose-ketose-isomerase (EC 5.3.1.8), no gene assigned.
- NAD + D-mannitol-1-phosphate => NADH + H+ + 6-O-phosphonato-beta-D-fructofuranose in the cytosol. D-Mannitol-1-phosphate:NAD+ 5-oxidoreductase (EC 1.1.1.140), no gene assigned.